L-histidine biosynthesis in an organism or community that the file does not name
Subsystem of SRR22360819_bin.20 (ParkinsonLab/Chicken_microbiome), a genome-scale metabolic model of an organism or community that the file does not name. It holds 6 reactions and 5 genes.

1. 1-(5-phospho-D-ribosyl)-ATP:diphosphate phospho-alpha-D-ribosyl-transferase, EC 2.4.2.17
   ATP + PRPP → PPi + H+ + Phosphoribosyl-ATP  (cytosol)
   Genes: k141_59004_1069_1701

2. L-Histidinol-phosphate phosphohydrolase, EC 3.1.3.15
   H2O + L-histidinol-phosphate → Phosphate + L-Histidinol  (cytosol)
   Genes: k141_155952_990_1760 or k141_35251_1073_276

3. L-Histidinol:NAD+ oxidoreductase, EC 1.1.1.23
   H2O + 2 NAD + L-Histidinol → 3 H+ + 2 NADH + L-Histidine  (cytosol)
   Genes: k141_59004_1719_2999

4. L-Histidinol:NAD+ oxidoreductase, EC 1.1.1.23
   NAD + L-Histidinol ⇌ H+ + NADH + L-Histidinal  (cytosol)
   Genes: k141_59004_1719_2999

5. L-Histidinal:NAD+ oxidoreductase, EC 1.1.1.23
   H2O + NAD + L-Histidinal → 2 H+ + NADH + L-Histidine  (cytosol)
   Genes: k141_59004_1719_2999

6. D-erythro-1-(Imidazol-4-yl)glycerol 3-phosphate hydro-lyase, EC 4.2.1.19
   D-erythro-imidazol-glycerol-phosphate → H2O + imidazole acetol-phosphate  (cytosol)
   Genes: k141_59004_3050_3631